Cardiolipin Biosynthesis CL(14:0/a-17:0/i-19:0/23:0) (SMP0202866, PW204559)

Organism: Homo sapiens
Category: Metabolite Pathway / Metabolic

Description
Cardiolipin (CL) is an important component of the inner mitochondrial membrane where it constitutes about 20% of the total lipid composition. It is essential for the optimal function of numerous enzymes that are involved in mitochondrial energy metabolism (Wikipedia). Cardiolipin biosynthesis occurs mainly in the mitochondria, but there also exists an alternative synthesis route for CDP-diacylglycerol that takes place in the endoplasmic reticulum. This second route may supplement this pathway. All membrane-localized enzymes are coloured dark green in the image. First, dihydroxyacetone phosphate (or glycerone phosphate) from glycolysis is used by the cytosolic enzyme glycerol-3-phosphate dehydrogenase [NAD(+)] to synthesize sn-glycerol 3-phosphate. Second, the mitochondrial outer membrane enzyme glycerol-3-phosphate acyltransferase esterifies an acyl-group to the sn-1 position of sn-glycerol 3-phosphate to form 1-acyl-sn-glycerol 3-phosphate (lysophosphatidic acid or LPA). Third, the enzyme 1-acyl-sn-glycerol-3-phosphate acyltransferase converts LPA into phosphatidic acid (PA or 1,2-diacyl-sn-glycerol 3-phosphate) by esterifying an acyl-group to the sn-2 position of the glycerol backbone. PA is then transferred to the inner mitochondrial membrane to continue cardiolipin synthesis. Fourth, magnesium-dependent phosphatidate cytidylyltransferase catalyzes the conversion of PA into CDP-diacylglycerol. Fifth, CDP-diacylglycerol--glycerol-3-phosphate 3-phosphatidyltransferase synthesizes phosphatidylglycerophosphate (PGP). Sixth, phosphatidylglycerophosphatase and protein-tyrosine phosphatase dephosphorylates PGP to form phosphatidylglycerol (PG). Last, cardiolipin synthase catalyzes the synthesis of cardiolipin by transferring a phosphatidyl group from a second CDP-diacylglycerol to PG. It requires a divalent metal cation cofactor.

References
PMID 16678169, PMID 21173190, PMID 22409430, PMID 18238778, PMID 24549054, PMID 7772607, PMID 14702039, PMID 17974005